PWY-8187 in an organism or community that the file does not name
Subsystem of ecoli_k12_genome (kshitijtandon/fisabio-gapseq-workshop), a genome-scale metabolic model of an organism or community that the file does not name. It holds 10 reactions and 6 genes.

- H2O + L-Arginine => NH3 + Citrulline in the cytosol. L-Arginine iminohydrolase (EC 3.5.3.6), no gene assigned.
- 2-Oxoglutarate + Ornithine <=> L-Glutamate + L-Glutamate5-semialdehyde in the cytosol. L-Ornithine:2-oxo-acid aminotransferase (EC 2.6.1.13), encoded by NP_415818.1 or NP_417544.5.
- L-Glutamate5-semialdehyde => H2O + H+ + 1-Pyrroline-5-carboxylate in the cytosol. L-glutamate 5-semialdehyde dehydratase (spontaneous), no gene assigned.
- 2 H+ + NADH + 1-Pyrroline-5-carboxylate => NAD + L-Proline in the cytosol. L-Proline:NAD+ 5-oxidoreductase (EC 1.5.1.2), encoded by NP_414920.1.
- L-Proline + Ubiquinone-8 => H+ + 1-Pyrroline-5-carboxylate + Ubiquinol-8 in the cytosol. proline oxidase (EC 1.5.5.2), encoded by NP_414920.1 or NP_415534.1.
- 2 H+ + NADPH + 1-Pyrroline-5-carboxylate => NADP + L-Proline in the cytosol. L-Proline:NADP+ 5-oxidoreductase (EC 1.5.1.2), encoded by NP_414920.1.
- 2-Oxoglutarate + Ornithine => H2O + H+ + L-Glutamate + 3,4-Dihydro-2H-Pyrrole-2-carboxylate in the cytosol. L-ornithine:2-oxoglutarate aminotransferase (EC 2.6.1.13), encoded by NP_415818.1 or NP_417544.5.
- Carbamoylphosphate + Ornithine => Phosphate + H+ + Citrulline in the cytosol. Carbamoyl-phosphate:L-ornithine carbamoyltransferase (EC 2.1.3.3), encoded by NP_414807.1 or NP_418675.1.
- NAD + trans-4-Hydroxy-L-proline => 2 H+ + NADH + 3-Hydroxy-L-1-pyrroline-5-carboxylate in the cytosol. trans-4-Hydroxy-L-proline:NAD+ 5-oxidoreductase (EC 1.5.1.2), encoded by NP_414920.1.
- NADP + trans-4-Hydroxy-L-proline => 2 H+ + NADPH + 3-Hydroxy-L-1-pyrroline-5-carboxylate in the cytosol. trans-4-Hydroxy-L-proline:NADP+ 5-oxidoreductase (EC 1.5.1.2), encoded by NP_414920.1.

Genes: NP_415818.1, NP_417544.5, NP_414920.1, NP_414807.1, NP_418675.1, NP_415534.1